SRR9220006.asm1 (Gibbons-Lab/2021_microbiome_course_data): Transport, Outer Membrane Porin
Organism: an organism or community that the file does not name
80 reactions and 1 gene.
The model file names no subsystems; reactions are grouped by the subsystem or pathway that their identifiers have in BiGG, VMH, KEGG or MetaCyc, so a group may be only a fragment of its pathway.

- 3 AMP [extracellular space] ⇌ 3 AMP [periplasm]. 3AMP transport via diffusion (extracellular to periplasm), no gene assigned.
- 3 CMP [extracellular space] ⇌ 3 CMP [periplasm]. 3CMP transport via diffusion (extracellular to periplasm), no gene assigned.
- Guanosine 3 phosphate [extracellular space] ⇌ Guanosine 3 phosphate [periplasm]. 3GMP transport via diffusion (extracellular to periplasm), no gene assigned.
- 3 UMP [extracellular space] ⇌ 3 UMP [periplasm]. 3UMP transport via diffusion (extracellular to periplasm), no gene assigned.
- 4-Aminobutanoate [extracellular space] ⇌ 4-Aminobutanoate [periplasm]. 4-aminobutyrate transport via diffusion (extracellular to periplasm), no gene assigned.
- N-Acetyl-D-glucosamine [extracellular space] ⇌ N-Acetyl-D-glucosamine [periplasm]. N-Acetyl-D-glucosamine transport via diffusion (extracellular to periplasm), no gene assigned.
- Adenine [extracellular space] ⇌ Adenine [periplasm]. Adenine transport via diffusion (extracellular to periplasm), no gene assigned.
- 2-Oxoglutarate [extracellular space] ⇌ 2-Oxoglutarate [periplasm]. Alpha-ketoglutarate transport via diffusion (extracellular to periplasm), no gene assigned.
- L-Alanine [extracellular space] ⇌ L-Alanine [periplasm]. L-alanine transport via diffusion (extracellular to periplasm), no gene assigned.
- AMP [extracellular space] ⇌ AMP [periplasm]. AMP transport via diffusion (extracellular to periplasm), no gene assigned.
- N-Acetyl-D-glucosamine(anhydrous)N-Acetylmuramic acid [extracellular space] ⇌ N-Acetyl-D-glucosamine(anhydrous)N-Acetylmuramic acid [periplasm]. GlcNAc-anhMurNAc transport via diffusion (extracellular to periplasm), no gene assigned.
- L-Arginine [extracellular space] ⇌ L-Arginine [periplasm]. L-arginine transport via diffusion (extracellular to periplasm), no gene assigned.
- L-Asparagine [extracellular space] ⇌ L-Asparagine [periplasm]. L-asparagine transport via diffusion (extracellular to periplasm), no gene assigned.
- Beta-Alanine [extracellular space] ⇌ Beta-Alanine [periplasm]. Beta-alanine transport via diffusion (extracellular to periplasm), no gene assigned.
- Cadmium [extracellular space] ⇌ Cadmium [periplasm]. Cadmium (Cd+2) transport via diffusion (extracellular to periplasm), no gene assigned.
- N,N'-diacetylchitobiose [extracellular space] ⇌ N,N'-diacetylchitobiose [periplasm]. Chitobiose transport via diffusion (extracellular to periplasm), no gene assigned.
- Citrate [extracellular space] ⇌ Citrate [periplasm]. Citrate transport via diffusion (extracellular to periplasm), no gene assigned.
- Cellobiose [extracellular space] ⇌ Cellobiose [periplasm]. Cellobiose transport transport via diffusion extracellular to periplasm, no gene assigned.
- Chloride [extracellular space] ⇌ Chloride [periplasm]. Chloride (Cl-1) transport via diffusion (extracellular to periplasm), no gene assigned.
- CMP [extracellular space] ⇌ CMP [periplasm]. CMP transport via diffusion (extracellular to periplasm), no gene assigned.
- Chloramphenicol [extracellular space] ⇌ Chloramphenicol [periplasm]. Chloramphenicol transport via diffusion (extracellular to periplasm), no gene assigned.
- CO2 [extracellular space] ⇌ CO2 [periplasm]. CO2 transport via diffusion (extracellular to periplasm), spontaneous (no gene).
- L-Carnitine [extracellular space] ⇌ L-Carnitine [periplasm]. L-carnitine transport via diffusion (extracellular to periplasm), no gene assigned.
- D-Serine [extracellular space] ⇌ D-Serine [periplasm]. D-serine transport via diffusion (extracellular to periplasm), no gene assigned.
- Ethanolamine [extracellular space] ⇌ Ethanolamine [periplasm]. Ethanolamine transport via diffusion (extracellular), no gene assigned.
- Fe2+ [extracellular space] ⇌ Fe2+ [periplasm]. Iron (II) transport via diffusion (extracellular to periplasm), no gene assigned.
- Iron (Fe3+) [extracellular space] ⇌ Iron (Fe3+) [periplasm]. Iron (III) transport via diffusion (extracellular to periplasm), no gene assigned.
- D-Glucose 1-phosphate [extracellular space] ⇌ D-Glucose 1-phosphate [periplasm]. D-glucose 1-phosphate transport via diffusion, no gene assigned.
- Sn-Glycero-3-phosphocholine [extracellular space] ⇌ Sn-Glycero-3-phosphocholine [periplasm]. Glycero-3-phosphocholine transport via diffusion (extracellular to periplasm), no gene assigned.
- Sn-Glycero-3-phosphoethanolamine [extracellular space] ⇌ Sn-Glycero-3-phosphoethanolamine [periplasm]. Glycero-3-phosphoethanolamine transport via diffusion (extracellular to periplasm), no gene assigned.
- Sn-Glycero-3-phospho-1-inositol [extracellular space] ⇌ Sn-Glycero-3-phospho-1-inositol [periplasm]. Glycero-3-phospho-1-inositol transport via diffusion (extracellular to periplasm), no gene assigned.
- D-Galactose [extracellular space] ⇌ D-Galactose [periplasm]. D-galactose transport via diffusion (extracellular to periplasm), no gene assigned.
- L-Glutamine [extracellular space] ⇌ L-Glutamine [periplasm]. L-glutamine transport via diffusion (extracellular to periplasm), no gene assigned.
- Glycine betaine [extracellular space] ⇌ Glycine betaine [periplasm]. Glycine betaine transport via diffusion (extracellular to periplasm), no gene assigned.
- Glycerol 2-phosphate [extracellular space] ⇌ Glycerol 2-phosphate [periplasm]. Glycerol-2-phosphate transport via diffusion (extracellular to periplasm), no gene assigned.
- GMP [extracellular space] ⇌ GMP [periplasm]. GMP transport via diffusion (extracellular to periplasm), no gene assigned.
- Guanosine [extracellular space] ⇌ Guanosine [periplasm]. Guanosine transport via diffusion (extracellular to periplasm), no gene assigned.
- H2O [extracellular space] ⇌ H2O [periplasm]. H2O transport via diffusion (extracellular to periplasm), spontaneous (no gene).
- L-Histidine [extracellular space] ⇌ L-Histidine [periplasm]. L-histidine transport via diffusion (extracellular to periplasm), no gene assigned.
- Hexanoate (n-C6:0) [extracellular space] ⇌ Hexanoate (n-C6:0) [periplasm]. Hexanoate transport via diffusion (extracellular to periplasm), no gene assigned.
- L-Isoleucine [extracellular space] ⇌ L-Isoleucine [periplasm]. L-isoleucine transport via diffusion (extracellular to periplasm), no gene assigned.
- L-alanine-L-glutamate [extracellular space] ⇌ L-alanine-L-glutamate [periplasm]. L-alanyl-L-glutamate transport via diffusion (extracellular to periplasm), no gene assigned.
- L-Lysine [extracellular space] ⇌ L-Lysine [periplasm]. L-lysine transport via diffusion (extracellular to periplasm), no gene assigned.
- D-Mannose [extracellular space] ⇌ D-Mannose [periplasm]. D-mannose transport via diffusion (extracellular to periplasm), no gene assigned.
- Methanol [extracellular space] ⇌ Methanol [periplasm]. Methanol transport via diffusion (extracellular to periplasm), spontaneous (no gene).
- D-Methionine [extracellular space] ⇌ D-Methionine [periplasm]. D-methionine transport via diffusion (extracellular to periplasm), no gene assigned.
- L-Methionine [extracellular space] ⇌ L-Methionine [periplasm]. L-methionine transport via diffusion (extracellular to periplasm), no gene assigned.
- Magnesium [extracellular space] ⇌ Magnesium [periplasm]. Magnesium (Mg+2) transport via diffusion (extracellular to periplasm), no gene assigned.
- S-Methyl-L-methionine [extracellular space] ⇌ S-Methyl-L-methionine [periplasm]. S-methyl-L-methionine transport via diffusion (extracellular to periplasm), no gene assigned.
- Ammonium [extracellular space] ⇌ Ammonium [periplasm]. Ammonia transport via diffusion (extracellular to periplasm), spontaneous (no gene).
- Nickel [extracellular space] ⇌ Nickel [periplasm]. Nickel transport via diffusion (extracellular to periplasm), no gene assigned.
- Nitrite [extracellular space] ⇌ Nitrite [periplasm]. Nitrite transport via diffusion (extracellular to periplasm), no gene assigned.
- Nitrate [extracellular space] ⇌ Nitrate [periplasm]. Nitrate transport via diffusion (extracellular to periplasm), no gene assigned.
- O2 [extracellular space] ⇌ O2 [periplasm]. Oxygen transport via diffusion (extracellular to periplasm), spontaneous (no gene).
- Ornithine [extracellular space] ⇌ Ornithine [periplasm]. Ornithine transport via diffusion (extracellular to periplasm), no gene assigned.
- Phenylacetaldehyde [extracellular space] ⇌ Phenylacetaldehyde [periplasm]. Phenethylacetaldehyde transport via diffusion (extracellular to periplasm), no gene assigned.
- Phenethylamine [extracellular space] ⇌ Phenethylamine [periplasm]. Phenethylamine transport via diffusion (extracellular to periplasm), no gene assigned.
- Propionate (n-C3:0) [extracellular space] ⇌ Propionate (n-C3:0) [periplasm]. Propionate transport via diffusion, no gene assigned.
- Phosphonate [extracellular space] ⇌ Phosphonate [periplasm]. Phosphonate transport via diffusion (extracellular to periplasm), no gene assigned.
- L-Proline [extracellular space] ⇌ L-Proline [periplasm]. L-proline transport via diffusion (extracellular to periplasm), no gene assigned.
- O-Phospho-L-serine [extracellular space] ⇌ O-Phospho-L-serine [periplasm]. Phospho-L-serine transport via diffusion (extracellular to periplasm), no gene assigned.
- Putrescine [extracellular space] ⇌ Putrescine [periplasm]. Putrescine transport via diffusion (extracellular to periplasm), no gene assigned.
- Alpha-D-Ribose 5-phosphate [extracellular space] ⇌ Alpha-D-Ribose 5-phosphate [periplasm]. Ribose 5-phosphate transport via diffusion (extracellular to periplasm), no gene assigned.
- Raffinose [extracellular space] ⇌ Raffinose [periplasm]. Raffinose transport transport via diffusion extracellular to periplasm, no gene assigned.
- Selenate [extracellular space] ⇌ Selenate [periplasm]. Selenate transport via diffusion (extracellular to periplasm), no gene assigned.
- Shikimate [extracellular space] ⇌ Shikimate [periplasm]. Shikimate transport via diffusion (extracellular to periplasm), no gene assigned.
- Selenite [extracellular space] ⇌ Selenite [periplasm]. Selenite transport via diffusion (extracellular to periplasm), no gene assigned.
- Sulfite [extracellular space] ⇌ Sulfite [periplasm]. Sulfite transport via diffusion (extracellular to periplasm), no gene assigned.
- Sulfate [extracellular space] ⇌ Sulfate [periplasm]. Sulfate transport via diffusion (extracellular to periplasm), no gene assigned.
- Sucrose [extracellular space] ⇌ Sucrose [periplasm]. Sucrose transport transport via diffusion (extracellular to periplasm), no gene assigned.
- Sucrose [periplasm] → Sucrose [cytosol]. Sucrose transport via permease, encoded by k141_17_23.
- Tetrathionate [extracellular space] ⇌ Tetrathionate [periplasm]. Tetrathionate transport via diffusion extracellular to periplasm, no gene assigned.
- L-Threonine O-3-phosphate [extracellular space] ⇌ L-Threonine O-3-phosphate [periplasm]. Phospho-L-threonine transport via diffusion (extracellular to periplasm), no gene assigned.
- Trehalose [extracellular space] ⇌ Trehalose [periplasm]. Trehalose transport via diffusion (extracellular to periplasm), no gene assigned.
- UMP [extracellular space] ⇌ UMP [periplasm]. UMP transport via diffusion (extracellular to periplasm), no gene assigned.
- Urate [extracellular space] ⇌ Urate [periplasm]. Uric acid transport, no gene assigned.
- Uracil [extracellular space] ⇌ Uracil [periplasm]. Uracil transport via diffusion (extracellular to periplasm), no gene assigned.
- L-Valine [extracellular space] ⇌ L-Valine [periplasm]. L-valine transport via diffusion (extracellular to periplasm), no gene assigned.
- Xanthine [extracellular space] ⇌ Xanthine [periplasm]. Xanthine transport via diffusion (extracellular to periplasm), no gene assigned.
- D-Xylose [extracellular space] ⇌ D-Xylose [periplasm]. D-xylose transport via diffusion (extracellular to periplasm), no gene assigned.